Others in Lactobacillus crispatus MV 1A US
Subsystem of AGORA2 Lactobacillus crispatus MV 1A US, a genome-scale metabolic model of Lactobacillus crispatus MV 1A US, version 2.01. It holds 3 reactions and 7 genes.
Reactions are grouped by the subsystem they have in other AGORA2 strains.

reaction | equation | compartment | EC | gene rule | PMID
TMPH: Trimetaphosphate hydrolase | H2O + Trimetaphosphate <=> H+ + triphosphate(5-) | cytoplasm | - | WP_005720412.1 | -
TPRDPCOAS: triphosphoribosyl-dephospho-CoA synthase | ATP + Dephospho-CoA + H+ <=> Adenine + 2-(5-triphosphoribosyl)-3-dephospho-CoA | cytoplasm | - | HMPREF0507_RS12045 or upp or HMPREF0507_RS00990 or E6A57_RS03685 or HMPREF0507_RS05335 | -
TRDOXOX: Peptide-methionine thioredoxin-disulfide S-oxidoreductase | H2O + Peptide-L-methionine + Oxidized thioredoxin <=> Peptide-L-methionine (R)-S-oxide + Reduced thioredoxin | cytoplasm | - | HMPREF0507_RS05375 | -